Pathway: Metabolic pathways - Polaromonas vacuolata (part 6 of 8)
KEGG pathway pvac01100
Organism: Polaromonas vacuolata (Prokaryotes > Bacteria > Betaproteobacteria > Polaromonas)
The steps and any description are KEGG's general ones. This genome's genes are matched to them by orthology.

Further reactions:
* L-Serine <=> Pyruvate. L-Serine <=> Pyruvate + Ammonia (R00220, EC 4.3.1.19). Catalysed by threonine dehydratase: tdcB, psdht, ilvA.
* 3-Aminopropanal <=> beta-Alanine. 3-Aminopropanal + NAD+ + H2O <=> beta-Alanine + NADH + H+ (R00904, EC 1.2.1.3). Catalysed by aldehyde dehydrogenase (NAD+): ald, puuC.
* 8-Amino-7-(carboxyamino)nonanoate <=> Dethiobiotin. 8-Amino-7-(carboxyamino)nonanoate + ATP <=> Dethiobiotin + ADP + Orthophosphate (R12934, EC 6.3.3.3). Catalysed by dethiobiotin synthetase: bioD1.
* CDP-4-dehydro-6-deoxy-D-glucose <=> CDP-4-dehydro-3,6-dideoxy-D-glucose. CDP-4-dehydro-3,6-dideoxy-D-glucose + NAD+ + H2O <=> CDP-4-dehydro-6-deoxy-D-glucose + NADH + H+ (R03391, EC 1.17.1.1). Catalysed by CDP-4-dehydro-6-deoxyglucose reductase, E3: ascD (HC248_02626).
* CDP-4-dehydro-6-deoxy-D-glucose <=> CDP-4-dehydro-3,6-dideoxy-D-glucose. CDP-4-dehydro-3,6-dideoxy-D-glucose + NADP+ + H2O <=> CDP-4-dehydro-6-deoxy-D-glucose + NADPH + H+ (R03392, EC 1.17.1.1). Catalysed by CDP-4-dehydro-6-deoxyglucose reductase, E3: ascD.
* L-Histidine <=> Hercynine. L-Histidine + 3 S-Adenosyl-L-methionine + H+ <=> Hercynine + 3 S-Adenosyl-L-homocysteine (R01169, EC 2.1.1.44). Catalysed by L-histidine Nalpha-methyltransferase: egtD (HC248_01095).
* 1D-myo-Inositol 3-phosphate <=> myo-Inositol. 1D-myo-Inositol 3-phosphate + H2O <=> myo-Inositol + Orthophosphate (R01187, EC 3.1.3.25). Catalysed by myo-inositol-1(or 4)-monophosphatase: suhB (HC248_01215).
* N4-Acetylaminobutanal <=> 4-Acetamidobutanoate. N4-Acetylaminobutanal + NAD+ + H2O <=> 4-Acetamidobutanoate + NADH + H+ (R05050, EC 1.2.1.3). Catalysed by aldehyde dehydrogenase (NAD+): ald, puuC.
* 6-Phospho-D-gluconate <=> 2-Dehydro-3-deoxy-6-phospho-D-gluconate. 6-Phospho-D-gluconate <=> 2-Dehydro-3-deoxy-6-phospho-D-gluconate + H2O (R02036, EC 4.2.1.12). Catalysed by phosphogluconate dehydratase: edd (HC248_01038).
* (S)-Malate <=> Pyruvate + CO2. (S)-Malate + NADP+ <=> Pyruvate + CO2 + NADPH + H+ (R00216, EC 1.1.1.40). Catalysed by malate dehydrogenase (oxaloacetate-decarboxylating)(NADP+): maeB (HC248_03512).
* Sulfate <=> Adenylyl sulfate. ATP + Sulfate <=> Diphosphate + Adenylyl sulfate (R00529, EC 2.7.7.4). Catalysed by sulfate adenylyltransferase subunit 1: cysN (HC248_01814); sulfate adenylyltransferase subunit 2: cysD (HC248_01813).
* 3'-Phosphoadenylyl sulfate <=> Sulfite. Thioredoxin + 3'-Phosphoadenylyl sulfate <=> Thioredoxin disulfide + Sulfite + Adenosine 3',5'-bisphosphate (R02021, EC 1.8.4.8). Catalysed by phosphoadenosine phosphosulfate reductase: cysH (HC248_01812).
* Sulfite <=> Hydrogen sulfide. Hydrogen sulfide + 3 NADP+ + 3 H2O <=> Sulfite + 3 NADPH + 3 H+ (R00858, EC 1.8.1.2). Catalysed by sulfite reductase (NADPH) hemoprotein beta-component: sir_1 (HC248_01810).
* 1-Acyl-sn-glycerol 3-phosphate <=> Phosphatidate. Phosphatidate + CoA <=> 1-Acyl-sn-glycerol 3-phosphate + Acyl-CoA (R02241, EC 2.3.1.51). Catalysed by 1-acyl-sn-glycerol-3-phosphate acyltransferase: plsC_1 (HC248_03062), plsC_2 (HC248_03121).
* 2,5-Dioxopentanoate <=> 2-Oxoglutarate. 2,5-Dioxopentanoate + NADP+ + H2O <=> 2-Oxoglutarate + NADPH + H+ (R00264, EC 1.2.1.3). Catalysed by aldehyde dehydrogenase (NAD+): ald, puuC.
* (S)-1-Pyrroline-5-carboxylate <=> L-Proline. L-Proline + NAD+ <=> (S)-1-Pyrroline-5-carboxylate + NADH + H+ (R01248, EC 1.5.1.2). Catalysed by pyrroline-5-carboxylate reductase: proC.
* delta-Carotene <=> alpha-Carotene (R06962, EC 5.5.1.19). Catalysed by lycopene beta-cyclase: crtL.
* Succinate semialdehyde <=> Succinate. Succinate semialdehyde + NAD+ + H2O <=> Succinate + NADH + H+ (R00713, EC 1.2.1.16). Catalysed by succinate-semialdehyde dehydrogenase / glutarate-semialdehyde dehydrogenase: gabD, araE.
* Succinate semialdehyde <=> Succinate. Succinate semialdehyde + NADP+ + H2O <=> Succinate + NADPH + H+ (R00714, EC 1.2.1.16, 1.2.1.79). Catalysed by succinate-semialdehyde dehydrogenase / glutarate-semialdehyde dehydrogenase: gabD, araE.
* Prephenate <=> L-Arogenate. Oxaloacetate + L-Arogenate <=> L-Aspartate + Prephenate (R01731, EC 2.6.1.57). Catalysed by aromatic-amino-acid transaminase: tyrB.
* L-Arogenate <=> L-Phenylalanine. L-Arogenate <=> L-Phenylalanine + H2O + CO2 (R00691, EC 4.2.1.51). Catalysed by chorismate mutase / prephenate dehydratase: pheA.
* Hexadecanoic acid <=> Palmitoyl-CoA. ATP + Hexadecanoic acid + CoA <=> AMP + Palmitoyl-CoA + Diphosphate (R01280, EC 6.2.1.3). Catalysed by long-chain-fatty-acid---CoA ligase: HC248_00121, fadD (HC248_00229), HC248_00320.
* Ubiquinone + NADH + H+ => Ubiquinol + NAD+. Ubiquinone + NADH + H+ + 4 H+ <=> Ubiquinol + NAD+ + 4 H+ (R11945, EC 7.1.1.2). Catalysed by NADH-quinone oxidoreductase subunit A: ndhC (HC248_02339); NADH-quinone oxidoreductase subunit B: nuoB (HC248_02338); NADH-quinone oxidoreductase subunit C: nqo5 (HC248_02337); NADH-quinone oxidoreductase subunit D: nuoD (HC248_02336); NADH-quinone oxidoreductase subunit E: nqo2 (HC248_02335); NADH-quinone oxidoreductase subunit F: nuoF_2 (HC248_02334); NADH-quinone oxidoreductase subunit G: nqo3 (HC248_02333); NADH-quinone oxidoreductase subunit H: nuoH (HC248_02332); NADH-quinone oxidoreductase subunit I: nuoI (HC248_02331); NADH-quinone oxidoreductase subunit J: nuoJ (HC248_02330); NADH-quinone oxidoreductase subunit K: HC248_02329; NADH-quinone oxidoreductase subunit L: nuoL_2 (HC248_02328); NADH-quinone oxidoreductase subunit M: nuoM (HC248_02327); NADH-quinone oxidoreductase subunit N: nuoN (HC248_02326).
* D-Ribose 5-phosphate <=> 5-Phospho-alpha-D-ribose 1-diphosphate. ATP + D-Ribose 5-phosphate <=> AMP + 5-Phospho-alpha-D-ribose 1-diphosphate (R01049, EC 2.7.6.1). Catalysed by ribose-phosphate pyrophosphokinase: prs (HC248_02725).
* Hydrogen sulfide <=> Sulfur. Hydrogen sulfide + 2 Ferricytochrome c <=> Sulfur + 2 Ferrocytochrome c + 2 H+ (R09499, EC 1.8.2.3). Catalysed by sulfide dehydrogenase [flavocytochrome c] flavoprotein chain: fccB_2 (HC248_03332).
* 2-Oxoadipate <=> Glutaryl-CoA. 2-Oxoadipate + CoA + NAD+ <=> Glutaryl-CoA + CO2 + NADH + H+ (R01933, EC 1.2.1.-). Catalysed by dihydrolipoyl dehydrogenase: lpd_2, lpdA; 2-oxoglutarate dehydrogenase E2 component (dihydrolipoamide succinyltransferase): sucB.
* Malonyl-[acyl-carrier protein] + Hexadecanoyl-[acp] <=> 3-Oxostearoyl-[acp]. Hexadecanoyl-[acp] + Malonyl-[acyl-carrier protein] <=> 3-Oxostearoyl-[acp] + Acyl-carrier protein + CO2 (R07762, EC 2.3.1.179). Catalysed by 3-oxoacyl-[acyl-carrier-protein] synthase II: fabF_1.
* 3-Oxostearoyl-[acp] <=> (3R)-3-Hydroxyoctadecanoyl-[acyl-carrier protein]. 3-Oxostearoyl-[acp] + NADPH + H+ <=> (3R)-3-Hydroxyoctadecanoyl-[acyl-carrier protein] + NADP+ (R07763, EC 1.1.1.100). Catalysed by 3-oxoacyl-[acyl-carrier protein] reductase: fabG_1, fabG_2, tsaC1, fabG_3, fabG_4, fabG_5.
* (3R)-3-Hydroxyoctadecanoyl-[acyl-carrier protein] <=> (2E)-Octadecenoyl-[acp]. (3R)-3-Hydroxyoctadecanoyl-[acyl-carrier protein] <=> (2E)-Octadecenoyl-[acp] + H2O (R07764, EC 2.3.1.-, 4.2.1.-). Catalysed by 3-hydroxyacyl-[acyl-carrier-protein] dehydratase: fabZ.
* (2E)-Octadecenoyl-[acp] <=> Octadecanoyl-[acyl-carrier protein]. (2E)-Octadecenoyl-[acp] + NADH + H+ <=> Octadecanoyl-[acyl-carrier protein] + NAD+ (R07765, EC 1.3.1.9). Catalysed by enoyl-[acyl-carrier protein] reductase I: fabI.
* Retinol <=> Retinal. Retinol + NAD+ <=> Retinal + NADH + H+ (R02124, EC 1.1.1.1). Catalysed by S-(hydroxymethyl)glutathione dehydrogenase / alcohol dehydrogenase: flhA_2 (HC248_01522).
* CoA <=> Acyl-carrier protein. CoA + Apo-[acyl-carrier protein] <=> Adenosine 3',5'-bisphosphate + Acyl-carrier protein (R01625, EC 2.7.8.7, 2.7.8.-). Catalysed by holo-[acyl-carrier protein] synthase: acpS (HC248_00799); 4'-phosphopantetheinyl transferase: HC248_01836.
* Acetyl-CoA <=> Malonyl-CoA. Malonyl-CoA <=> Acetyl-CoA + CO2 (R00233, EC 4.1.1.9). Catalysed by malonyl-CoA decarboxylase: HC248_01575.
* Acetoacetyl-CoA <=> Acetoacetate. Succinyl-CoA + Acetoacetate <=> Succinate + Acetoacetyl-CoA (R00410, EC 2.8.3.5). Catalysed by 3-oxoacid CoA-transferase subunit A: scoA (HC248_02512); 3-oxoacid CoA-transferase subunit B: scoB (HC248_02511).
* Acetoacetyl-CoA <=> (S)-3-Hydroxybutanoyl-CoA. (S)-3-Hydroxybutanoyl-CoA + NADP+ <=> Acetoacetyl-CoA + NADPH + H+ (R01976, EC 1.1.1.157). Catalysed by 3-hydroxybutyryl-CoA dehydrogenase: paaH.
* (R)-3-Hydroxybutanoyl-CoA <=> Poly-beta-hydroxybutyrate. n (R)-3-Hydroxybutanoyl-CoA <=> Poly-beta-hydroxybutyrate + n CoA (R04254, EC 2.3.1.304). Catalysed by poly[(R)-3-hydroxyalkanoate] polymerase subunit PhaC: phaC_2 (HC248_01595).
* Poly-beta-hydroxybutyrate <=> (R)-3-((R)-3-Hydroxybutanoyloxy)butanoate. Poly-beta-hydroxybutyrate + H2O <=> Poly[(R)-3-hydroxybutanoate]x + (R)-3-((R)-3-Hydroxybutanoyloxy)butanoate (R05118, EC 3.1.1.75). Catalysed by poly(3-hydroxybutyrate) depolymerase: HC248_02392.
* 3-Oxopropanoate <=> beta-Alanine. L-Alanine + 3-Oxopropanoate <=> Pyruvate + beta-Alanine (R00907, EC 2.6.1.18). Catalysed by beta-alanine--pyruvate transaminase: bauA (HC248_03226).
* Methylmalonate <=> (R)-Methylmalonyl-CoA. Methylmalonate + CoA + ATP <=> (R)-Methylmalonyl-CoA + AMP + Diphosphate (R03383, EC 6.2.1.-). Catalysed by malonyl-CoA/methylmalonyl-CoA synthetase: lcfB_2 (HC248_01579).
* Propanoyl-CoA <=> 2-Methylacetoacetyl-CoA. Propanoyl-CoA + Acetyl-CoA <=> CoA + 2-Methylacetoacetyl-CoA (R00927, EC 2.3.1.16). Catalysed by acetyl-CoA acyltransferase: fadA_1, fadA_2.
* 2,5-Dichloro-4-oxohex-2-enedioate <=> 2,5-Dichloro-carboxymethylenebut-2-en-4-olide. 2,5-Dichloro-carboxymethylenebut-2-en-4-olide + H2O <=> 2,5-Dichloro-4-oxohex-2-enedioate (R06835, EC 3.1.1.45). Catalysed by carboxymethylenebutenolidase: clcD_1 (HC248_00146), clcD_2 (HC248_01884), clcD_3 (HC248_01986), clcD_4 (HC248_02414).
* L-Glutamate <=> L-Glutamine. L-Glutamine + H2O <=> L-Glutamate + Ammonia (R00256, EC 6.3.5.5). Catalysed by carbamoyl-phosphate synthase large subunit: carB; carbamoyl-phosphate synthase small subunit: carA.
* L-Glutamate <=> D-Glutamate (R00260, EC 5.1.1.3). Catalysed by glutamate racemase: murI (HC248_02446).
* 2-Oxoglutarate <=> L-Glutamate. 2 L-Glutamate + NADP+ <=> L-Glutamine + 2-Oxoglutarate + NADPH + H+ (R00114, EC 1.4.1.13). Catalysed by glutamate synthase (NADPH) large chain: gltB; glutamate synthase (NADPH) small chain: gltD.
* L-Glutamate <=> (S)-1-Pyrroline-5-carboxylate. (S)-1-Pyrroline-5-carboxylate + NAD+ + 2 H2O <=> L-Glutamate + NADH + H+ (R00707, EC 1.2.1.88). Catalysed by RHH-type transcriptional regulator, proline utilization regulon repressor / proline dehydrogenase / delta 1-pyrroline-5-carboxylate dehydrogenase: putA.
* 2-Oxoglutarate <=> L-Glutamate. L-Glutamate + NAD+ + H2O <=> 2-Oxoglutarate + Ammonia + NADH + H+ (R00243, EC 1.4.1.3). Catalysed by glutamate dehydrogenase (NAD(P)+): gdhA.
* 2-Hydroxy-3-oxopropanoate <=> 2-Dehydro-3-deoxy-D-glucarate. 2-Hydroxy-3-oxopropanoate + Pyruvate <=> 2-Dehydro-3-deoxy-D-glucarate (R03277, EC 4.1.2.20). Catalysed by 2-dehydro-3-deoxyglucarate aldolase: garL (HC248_01351).
* Glyoxylate <=> Glycolate. Glycolate + NADP+ <=> Glyoxylate + NADPH + H+ (R00465, EC 1.1.1.79). Catalysed by glyoxylate/hydroxypyruvate/2-ketogluconate reductase: ghrB; glyoxylate/hydroxypyruvate reductase: ghrA.
* L-erythro-4-Hydroxyglutamate <=> L-1-Pyrroline-3-hydroxy-5-carboxylate. L-1-Pyrroline-3-hydroxy-5-carboxylate + NAD+ + 2 H2O <=> L-erythro-4-Hydroxyglutamate + NADH + H+ (R04444, EC 1.2.1.88). Catalysed by RHH-type transcriptional regulator, proline utilization regulon repressor / proline dehydrogenase / delta 1-pyrroline-5-carboxylate dehydrogenase: putA.
* L-erythro-4-Hydroxyglutamate <=> L-1-Pyrroline-3-hydroxy-5-carboxylate. L-1-Pyrroline-3-hydroxy-5-carboxylate + NADP+ + 2 H2O <=> L-erythro-4-Hydroxyglutamate + NADPH + H+ (R04445, EC 1.2.1.88). Catalysed by RHH-type transcriptional regulator, proline utilization regulon repressor / proline dehydrogenase / delta 1-pyrroline-5-carboxylate dehydrogenase: putA.
* L-erythro-4-Hydroxyglutamate <=> L-4-Hydroxyglutamate semialdehyde. L-erythro-4-Hydroxyglutamate + NADH + H+ <=> L-4-Hydroxyglutamate semialdehyde + NAD+ + H2O (R05051, EC 1.2.1.88). Catalysed by RHH-type transcriptional regulator, proline utilization regulon repressor / proline dehydrogenase / delta 1-pyrroline-5-carboxylate dehydrogenase: putA.
* (4R)-4-Hydroxy-2-oxoglutarate <=> L-erythro-4-Hydroxyglutamate. D-Aspartate + (4R)-4-Hydroxy-2-oxoglutarate <=> Oxaloacetate + L-erythro-4-Hydroxyglutamate (R05053, EC 2.6.1.21). Catalysed by D-alanine transaminase: dat (HC248_00183).
* Glyoxylate <=> Glycolate. Glycolate + Acceptor <=> Glyoxylate + Reduced acceptor (R00476, EC 1.1.99.14). Catalysed by glycolate dehydrogenase FAD-linked subunit: HC248_03229; glycolate dehydrogenase FAD-binding subunit: HC248_00082; glycolate dehydrogenase iron-sulfur subunit: lutA.
* L-Serine + Glyoxylate <=> Glycine + Hydroxypyruvate. L-Serine + Pyruvate <=> Hydroxypyruvate + L-Alanine (R00585, EC 2.6.1.51). Catalysed by alanine-glyoxylate transaminase / serine-glyoxylate transaminase / serine-pyruvate transaminase: sgaA.
* Glycine <=> L-Threonine. L-Threonine <=> Glycine + Acetaldehyde (R00751, EC 4.1.2.48). Catalysed by threonine aldolase: ltaA (HC248_03350).
* Pyruvate <=> (S)-Lactate. (S)-Lactate + 2 Ferricytochrome c <=> Pyruvate + 2 Ferrocytochrome c + 2 H+ (R00196, EC 1.1.2.3). Catalysed by L-lactate dehydrogenase (cytochrome): lldD (HC248_00753).
* Acetate <=> Acetyl adenylate. ATP + Acetate <=> Diphosphate + Acetyl adenylate (R00316, EC 6.2.1.1). Catalysed by acetyl-CoA synthetase: acs_2, acsA.
* Acetyl adenylate <=> Acetyl-CoA. Acetyl adenylate + CoA <=> AMP + Acetyl-CoA (R00236, EC 6.2.1.1). Catalysed by acetyl-CoA synthetase: acs_2, acsA.
* Acetaldehyde <=> Acetate. Acetaldehyde + NAD+ + H2O <=> Acetate + NADH + H+ (R00710, EC 1.2.1.3). Catalysed by aldehyde dehydrogenase (NAD+): ald, puuC.
* Acetaldehyde <=> Acetate. Acetaldehyde + NADP+ + H2O <=> Acetate + NADPH + H+ (R00711, EC 1.2.1.-). Catalysed by aldehyde dehydrogenase: ald1 (HC248_00119).
* Methylphosphonate <=> alpha-D-Ribose 1-methylphosphonate 5-triphosphate. ATP + Methylphosphonate <=> alpha-D-Ribose 1-methylphosphonate 5-triphosphate + Adenine (R10185, EC 2.7.8.37). Catalysed by alpha-D-ribose 1-methylphosphonate 5-triphosphate synthase subunit PhnL: phnL (HC248_00886); alpha-D-ribose 1-methylphosphonate 5-triphosphate synthase subunit PhnI: phnI (HC248_00889); alpha-D-ribose 1-methylphosphonate 5-triphosphate synthase subunit PhnH: phnH (HC248_00890); alpha-D-ribose 1-methylphosphonate 5-triphosphate synthase subunit PhnG: phnG (HC248_00891).
* alpha-D-Ribose 1-methylphosphonate 5-triphosphate <=> alpha-D-Ribose 1-methylphosphonate 5-phosphate. alpha-D-Ribose 1-methylphosphonate 5-triphosphate + H2O <=> alpha-D-Ribose 1-methylphosphonate 5-phosphate + Diphosphate (R10186, EC 3.6.1.63). Catalysed by alpha-D-ribose 1-methylphosphonate 5-triphosphate diphosphatase: phnM (HC248_00885).
* alpha-D-Ribose 1-methylphosphonate 5-phosphate <=> alpha-D-Ribose 1,2-cyclic phosphate 5-phosphate. alpha-D-Ribose 1-methylphosphonate 5-phosphate + S-Adenosyl-L-methionine + Reduced acceptor <=> alpha-D-Ribose 1,2-cyclic phosphate 5-phosphate + Methane + L-Methionine + 5'-Deoxyadenosine + Acceptor (R10204, EC 4.7.1.1). Catalysed by alpha-D-ribose 1-methylphosphonate 5-phosphate C-P lyase: phnJ (HC248_00888).
* D-Ribose 1,5-bisphosphate <=> 5-Phospho-alpha-D-ribose 1-diphosphate. D-Ribose 1,5-bisphosphate + ATP <=> 5-Phospho-alpha-D-ribose 1-diphosphate + ADP (R06836, EC 2.7.4.23). Catalysed by ribose 1,5-bisphosphokinase: phnN (HC248_00894).
* Pyruvate <=> (R)-Lactate. (R)-Lactate + 2 Ferricytochrome c <=> Pyruvate + 2 Ferrocytochrome c + 2 H+ (R00197, EC 1.1.2.4). Catalysed by D-lactate dehydrogenase (cytochrome): HC248_00051.
* Pyruvate <=> Acetyl-CoA. Pyruvate + CoA + NAD+ <=> Acetyl-CoA + CO2 + NADH + H+ (R00209, EC 1.2.1.104). Catalysed by pyruvate dehydrogenase E1 component: aceE_1 (HC248_00645), aceE_2 (HC248_02188); dihydrolipoyl dehydrogenase: lpd_2, lpdA; pyruvate dehydrogenase E2 component (dihydrolipoyllysine-residue acetyltransferase): aceF (HC248_02187).
* Pyruvate <=> L-Cysteine. L-Cysteine + H2O <=> Hydrogen sulfide + Pyruvate + Ammonia (R00782, EC 4.4.1.13). Catalysed by cysteine-S-conjugate beta-lyase: metC.
* L-Cystine <=> Thiocysteine. L-Cystine + H2O <=> Pyruvate + Ammonia + Thiocysteine (R02408, EC 4.4.1.13). Catalysed by cysteine-S-conjugate beta-lyase: metC.
* Pyruvate <=> D-Alanine. D-Alanine + 2-Oxoglutarate <=> Pyruvate + D-Glutamate (R01148, EC 2.6.1.21). Catalysed by D-alanine transaminase: dat.
* D-Alanine <=> D-Alanyl-D-alanine. ATP + 2 D-Alanine <=> ADP + Orthophosphate + D-Alanyl-D-alanine (R01150, EC 6.3.2.4). Catalysed by D-alanine-D-alanine ligase: ddlB (HC248_02814).
* Pyruvate <=> D-Alanine. D-Amino acid + Pyruvate <=> 2-Oxo acid + D-Alanine (R01344, EC 2.6.1.21). Catalysed by D-alanine transaminase: dat.
* Pyruvate <=> Mercaptopyruvate. Mercaptopyruvate + Thioredoxin <=> Hydrogen sulfide + Pyruvate + Thioredoxin disulfide (R03105, EC 2.8.1.2). Catalysed by thiosulfate/3-mercaptopyruvate sulfurtransferase: sseB (HC248_01008).
* L-Cysteine + [Enzyme]-cysteine <=> [Enzyme]-S-sulfanylcysteine. [Enzyme]-cysteine + L-Cysteine <=> [Enzyme]-S-sulfanylcysteine + L-Alanine (R07460, EC 2.8.1.7). Catalysed by cysteine desulfurase: iscS (HC248_02387).
* Phosphoenolpyruvate <=> Pyruvate. Nucleoside triphosphate + Pyruvate <=> NDP + Phosphoenolpyruvate (R02320, EC 2.7.1.40). Catalysed by pyruvate kinase: pykA.
* Oxaloacetate <=> L-Aspartate. L-Aspartate + H2O + Oxygen <=> Oxaloacetate + Ammonia + Hydrogen peroxide (R00357, EC 1.4.3.16). Catalysed by L-aspartate oxidase: nadB.
* 2-Oxoglutarate <=> Succinyl-CoA. 2-Oxoglutarate + CoA + NAD+ <=> Succinyl-CoA + CO2 + NADH + H+ (R08549, EC 1.2.1.105). Catalysed by 2-oxoglutarate dehydrogenase E1 component: sucA; dihydrolipoyl dehydrogenase: lpd_2, lpdA; 2-oxoglutarate dehydrogenase E2 component (dihydrolipoamide succinyltransferase): sucB.
* (3S)-Citramalyl-CoA <=> (S)-2-Methylmalate. Succinyl-CoA + (S)-2-Methylmalate <=> Succinate + (3S)-Citramalyl-CoA (R03154, EC 2.8.3.22). Catalysed by itaconate CoA-transferase: yfdE (HC248_01528).
* Succinate semialdehyde <=> 2,4-Dihydroxyhept-2-enedioate. Succinate semialdehyde + Pyruvate <=> 2,4-Dihydroxyhept-2-enedioate (R01647, EC 4.1.2.52). Catalysed by 4-hydroxy-2-oxoheptanedioate aldolase: hpcH (HC248_01835).
* 2-Methylpropanoyl-CoA <=> 2-Methylprop-2-enoyl-CoA. 2-Methylpropanoyl-CoA + Acceptor <=> 2-Methylprop-2-enoyl-CoA + Reduced acceptor (R02661, EC 1.3.8.7). Catalysed by acyl-CoA dehydrogenase: HC248_01527, acrC_1, acrC_2, mmgC_1.
* 2-Methylprop-2-enoyl-CoA <=> (S)-3-Hydroxyisobutyryl-CoA. 2-Methylprop-2-enoyl-CoA + H2O <=> (S)-3-Hydroxyisobutyryl-CoA (R04224, EC 4.2.1.17). Catalysed by enoyl-CoA hydratase: echA8_2.
* (S)-3-Hydroxyisobutyrate <=> (S)-Methylmalonate semialdehyde. (S)-3-Hydroxyisobutyrate + NAD+ <=> (S)-Methylmalonate semialdehyde + NADH + H+ (R05066, EC 1.1.1.31). Catalysed by 3-hydroxyisobutyrate dehydrogenase: yihU (HC248_00919).
* (S)-Methylmalonate semialdehyde <=> Propanoyl-CoA. (S)-Methylmalonate semialdehyde + CoA + NAD+ <=> Propanoyl-CoA + CO2 + NADH + H+ (R00935, EC 1.2.1.27). Catalysed by malonate-semialdehyde dehydrogenase (acetylating) / methylmalonate-semialdehyde dehydrogenase: bauC.
* (S)-Methylmalonate semialdehyde <=> Methylmalonate. (S)-Methylmalonate semialdehyde + NAD+ + H2O <=> Methylmalonate + NADH + H+ (R03869, EC 1.2.1.3). Catalysed by aldehyde dehydrogenase (NAD+): ald, puuC.
* (S)-Methylmalonate semialdehyde <=> L-3-Aminoisobutanoate. L-Alanine + (S)-Methylmalonate semialdehyde <=> Pyruvate + L-3-Aminoisobutanoate (R04187, EC 2.6.1.18). Catalysed by beta-alanine--pyruvate transaminase: bauA.
* (9Z,12Z,15Z)-Octadecatrienoic acid <=> Phosphatidylcholine. Phosphatidylcholine + H2O <=> 1-Acyl-sn-glycero-3-phosphocholine + (9Z,12Z,15Z)-Octadecatrienoic acid (R07859, EC 3.1.1.4). Catalysed by phospholipase A1/A2: HC248_00439.
* (9Z,12Z,15Z)-Octadecatrienoic acid <=> Phosphatidylcholine. Phosphatidylcholine + H2O <=> 2-Acyl-sn-glycero-3-phosphocholine + (9Z,12Z,15Z)-Octadecatrienoic acid (R07860, EC 3.1.1.32). Catalysed by phospholipase A1/A2: HC248_00439.
* D-Phenylalanine <=> Phenylpyruvate. D-Phenylalanine + H2O + Quinone <=> Phenylpyruvate + Ammonia + Hydroquinone (R01374, EC 1.4.5.1). Catalysed by D-amino-acid dehydrogenase: dadA1_1 (HC248_00038), dadA1_2 (HC248_02216), dadA1_3 (HC248_03246).
* D-Phenylalanine <=> Phenylpyruvate. D-Phenylalanine + 2-Oxoglutarate <=> Phenylpyruvate + D-Glutamate (R01582, EC 2.6.1.21). Catalysed by D-alanine transaminase: dat.
* 2-Phenylacetamide <=> Phenylacetic acid. 2-Phenylacetamide + H2O <=> Phenylacetic acid + Ammonia (R02540, EC 3.5.1.4). Catalysed by amidase: gatA_2 (HC248_00920), fmdA (HC248_02979), gatA_4 (HC248_03321).
* 3-Fumarylpyruvate <=> Fumarate + Pyruvate. 3-Fumarylpyruvate + H2O <=> Fumarate + Pyruvate (R01085, EC 3.7.1.20). Catalysed by fumarylpyruvate hydrolase: nagK (HC248_01584).
* L-Phenylalanine <=> 2-Phenylacetamide. L-Phenylalanine + Oxygen <=> 2-Phenylacetamide + CO2 (R00698, EC 1.11.1.21). Catalysed by catalase-peroxidase: katG (HC248_00124).
* L-Phenylalanine <=> L-Tyrosine. Tetrahydrobiopterin + L-Phenylalanine + Oxygen <=> Dihydrobiopterin + L-Tyrosine + H2O (R01795, EC 1.14.16.1). Catalysed by phenylalanine-4-hydroxylase: phhA (HC248_03128).
* 4-Coumaryl alcohol <=> p-Hydroxyphenyl lignin (R04007, EC 1.11.1.21). Catalysed by catalase-peroxidase: katG.
* Coniferyl alcohol <=> Guaiacyl lignin (R02596, EC 1.11.1.21). Catalysed by catalase-peroxidase: katG.
* Sinapyl alcohol <=> Syringyl lignin (R03919, EC 1.11.1.21). Catalysed by catalase-peroxidase: katG.
* Itaconate <=> Itaconyl-CoA. ATP + Itaconate + CoA <=> ADP + Orthophosphate + Itaconyl-CoA (R02404, EC 6.2.1.5). Catalysed by succinyl-CoA synthetase alpha subunit: sucD; succinyl-CoA synthetase beta subunit: sucC.
* Itaconate <=> Itaconyl-CoA. Succinyl-CoA + Itaconate <=> Succinate + Itaconyl-CoA (R02407, EC 2.8.3.-). Catalysed by itaconate CoA-transferase: yfdE.
* D-Ribulose <=> Ribitol. Ribitol + NAD+ <=> D-Ribulose + NADH + H+ (R01895, EC 1.1.1.56). Catalysed by ribitol 2-dehydrogenase: rbtD (HC248_02064).
* GTP <=> Guanosine 3'-diphosphate 5'-triphosphate. ATP + GTP <=> AMP + Guanosine 3'-diphosphate 5'-triphosphate (R00429, EC 2.7.6.5). Catalysed by GTP pyrophosphokinase: relA (HC248_02354); GTP diphosphokinase / guanosine-3',5'-bis(diphosphate) 3'-diphosphatase: spoT (HC248_00665).
* Guanosine 3'-diphosphate 5'-triphosphate <=> Guanosine 3',5'-bis(diphosphate). Guanosine 3'-diphosphate 5'-triphosphate + H2O <=> Guanosine 3',5'-bis(diphosphate) + Orthophosphate (R03409, EC 3.6.1.11, 3.6.1.40). Catalysed by exopolyphosphatase / guanosine-5'-triphosphate,3'-diphosphate pyrophosphatase: ppx (HC248_02136).
* Guanosine 3',5'-bis(diphosphate) <=> GDP. Guanosine 3',5'-bis(diphosphate) + H2O <=> GDP + Diphosphate (R00336, EC 3.1.7.2). Catalysed by GTP diphosphokinase / guanosine-3',5'-bis(diphosphate) 3'-diphosphatase: spoT.
* GDP <=> GTP. GTP + Pyruvate <=> GDP + Phosphoenolpyruvate (R00430, EC 2.7.1.40). Catalysed by pyruvate kinase: pykA.
* GTP <=> 3',5'-Cyclic GMP. GTP <=> 3',5'-Cyclic GMP + Diphosphate (R00434, EC 4.6.1.1). Catalysed by adenylate cyclase: cyaA (HC248_00501).
* 3',5'-Cyclic GMP <=> GMP. 3',5'-Cyclic GMP + H2O <=> GMP (R01234, EC 3.1.4.17). Catalysed by 3',5'-cyclic-nucleotide phosphodiesterase: HC248_02708.
* Xanthosine 5'-phosphate <=> Xanthosine. Xanthosine 5'-phosphate + H2O <=> Xanthosine + Orthophosphate (R02719, EC 3.1.3.5). Catalysed by 5'-nucleotidase: yhcR, HC248_02965; 5'/3'-nucleotidase: surE.
* Xanthosine <=> Xanthine. Xanthosine + Orthophosphate <=> Xanthine + alpha-D-Ribose 1-phosphate (R02297, EC 2.4.2.1). Catalysed by purine/pyrimidine-nucleoside phosphorylase: ppnP.
* dGTP <=> dGMP. dGTP + H2O <=> dGMP + Diphosphate (R01855, EC 3.6.1.-). Catalysed by XTP/dITP diphosphohydrolase: rdgB (HC248_00672).
* dGTP <=> Deoxyguanosine. dGTP + H2O <=> Deoxyguanosine + Triphosphate (R01856, EC 3.1.5.1). Catalysed by dGTPase: dgt (HC248_02927).
* Deoxyguanosine <=> dGMP. dGMP + H2O <=> Deoxyguanosine + Orthophosphate (R01968, EC 3.1.3.5). Catalysed by 5'-nucleotidase: yhcR, HC248_02965; 5'/3'-nucleotidase: surE.
* Dihydrofolate <=> Folate. Dihydrofolate + NAD+ <=> Folate + NADH + H+ (R02235, EC 1.5.1.3). Catalysed by dihydrofolate reductase: folA.
* Folate <=> Tetrahydrofolate. Tetrahydrofolate + 2 NAD+ <=> Folate + 2 NADH + 2 H+ (R00937, EC 1.5.1.3). Catalysed by dihydrofolate reductase: folA.
* Tetrahydrofolate <=> 10-Formyltetrahydrofolate. 10-Formyltetrahydrofolate + H2O <=> Formate + Tetrahydrofolate (R00944, EC 3.5.1.10). Catalysed by formyltetrahydrofolate deformylase: purU (HC248_03227).
* Folinic acid <=> 5,10-Methenyltetrahydrofolate. ATP + Folinic acid + H+ <=> ADP + Orthophosphate + 5,10-Methenyltetrahydrofolate (R02301, EC 6.3.3.2). Catalysed by 5-formyltetrahydrofolate cyclo-ligase: HC248_03001.
* Tetrahydrofolate <=> 10-Formyltetrahydrofolate. L-Methionyl-tRNA + 10-Formyltetrahydrofolate <=> Tetrahydrofolate + N-Formylmethionyl-tRNA (R03940, EC 2.1.2.9). Catalysed by methionyl-tRNA formyltransferase: fmt (HC248_03438).
* Tetrahydrofolate <=> 5,10-Methenyltetrahydrofolate. 5'-Phosphoribosylglycinamide + 5,10-Methenyltetrahydrofolate + H2O <=> 5'-Phosphoribosyl-N-formylglycinamide + Tetrahydrofolate (R04326, EC 2.1.2.2). Catalysed by phosphoribosylglycinamide formyltransferase 1: purN.
* Folate <=> Tetrahydrofolate. Tetrahydrofolate + 2 NADP+ <=> Folate + 2 NADPH + 2 H+ (R00940, EC 1.5.1.3). Catalysed by dihydrofolate reductase: folA.
* Dihydrofolate <=> Folate. Dihydrofolate + NADP+ <=> Folate + NADPH + H+ (R02236, EC 1.5.1.3). Catalysed by dihydrofolate reductase: folA.
* Thiosulfate <=> Sulfite. Thiosulfate + Cyanide ion <=> Sulfite + Thiocyanate (R01931, EC 2.8.1.1). Catalysed by thiosulfate/3-mercaptopyruvate sulfurtransferase: sseB.
* P1,P4-Bis(5'-adenosyl)tetraphosphate <=> ADP. P1,P4-Bis(5'-adenosyl)tetraphosphate + H2O <=> 2 ADP (R00125, EC 3.6.1.41). Catalysed by bis(5'-nucleosyl)-tetraphosphatase (symmetrical): apaH (HC248_02694).
* AMP <=> Adenine. AMP + H2O <=> Adenine + D-Ribose 5-phosphate (R00182, EC 3.2.2.4). Catalysed by AMP nucleosidase: amn (HC248_00361).
* AMP <=> Adenosine. ATP + Adenosine <=> ADP + AMP (R00185, EC 2.7.1.20). Catalysed by adenosine kinase: adoK (HC248_02793).
* Adenosine <=> Adenine. Adenosine + Orthophosphate <=> Adenine + alpha-D-Ribose 1-phosphate (R01561, EC 2.4.2.1). Catalysed by purine-nucleoside/S-methyl-5'-thioadenosine phosphorylase / adenosine deaminase: yfiH; purine/pyrimidine-nucleoside phosphorylase: ppnP.
* ATP <=> 3',5'-Cyclic AMP. ATP <=> 3',5'-Cyclic AMP + Diphosphate (R00089, EC 4.6.1.1). Catalysed by adenylate cyclase: cyaA.
* 3',5'-Cyclic AMP <=> AMP. 3',5'-Cyclic AMP + H2O <=> AMP (R00191, EC 3.1.4.17). Catalysed by 3',5'-cyclic-nucleotide phosphodiesterase: HC248_02708.
* dATP <=> dADP. dATP + Pyruvate <=> dADP + Phosphoenolpyruvate (R01138, EC 2.7.1.40). Catalysed by pyruvate kinase: pykA.
* dADP <=> dAMP. ATP + dAMP <=> ADP + dADP (R01547, EC 2.7.4.3). Catalysed by adenylate kinase: adk.
* dAMP <=> Deoxyadenosine. dAMP + H2O <=> Deoxyadenosine + Orthophosphate (R02088, EC 3.1.3.5). Catalysed by 5'-nucleotidase: yhcR, HC248_02965; 5'/3'-nucleotidase: surE.
* Cob(I)yrinate a,c diamide <=> Adenosyl cobyrinate a,c diamide. Cob(I)yrinate a,c diamide + ATP <=> Adenosyl cobyrinate a,c diamide + Triphosphate (R05220, EC 2.5.1.17). Catalysed by cob(I)alamin adenosyltransferase: cobO_1; cob(I)alamin adenosyltransferase: cobO_2.
* Hypoxanthine <=> Adenine. Adenine + H2O <=> Hypoxanthine + Ammonia (R01244, EC 3.5.4.2). Catalysed by adenine deaminase: HC248_00746.
* IMP <=> GMP. IMP + Ammonia + NADP+ <=> GMP + NADPH + H+ (R01134, EC 1.7.1.7). Catalysed by GMP reductase: guaC (HC248_00995).
